A KEGG organism pathway
Organism: Pteropus vampyrus (Indian flying fox) (Eukaryotes > Animals > Mammals > Chiroptera)
Genes are placed on KEGG's reference pathway by orthology. The organism may not use every step.

Interactions and regulation (reference wiring, genes placed by orthology):
* IFNG activates PSME1 group (PSME1, PSME2, PSME3, 120584190 [PSME3]).
* TNF activates PSME1 group.
* 120597649 [TAPBP] binds 120613145 [MHC1] group (120613145 [MHC1], 120592308 [MHC1], 120592320 [MHC1], 120592626 [MHC1], 120615897 [MHC1], 120616337 [MHC1], 120616593 [MHC1], 120606422 [MHC1], 120618951 [MHC1], 120599497 [MHC1], 120589178 [MHC1], 120589505 [MHC1]) and TAP1/TAP2.
* 120613145 [MHC1] group changes state to 120613145 [MHC1] group.
* 120613145 [MHC1] group activates 120589132 [TRBV] and 120603037 [KLRD1] group (120603037 [KLRD1], 120614215 [KLRD1], 120614216 [KLRD1], 120584395 [KLRD1], 120618064 [KLRD1], 120618074 [KLRD1], 120607034 [KLRD1], 120611025 [KLRD1], 120611725 [KLRD1], 120592785 [KLRC1], 120592786 [KLRC1], 120592787 [KLRC1], 120583089 [KLRC1], 120618063 [KLRC1], 120618065 [KLRC1], 120618066 [KLRC1], 120618067 [KLRC1], 120618068 [KLRC1], 120586545 [KLRC1]).
* CD8A/CD8B binds 120613145 [MHC1] group.
* LGMN activates CD74.
* CD74 changes state to CD74.
* CTSB group (CTSB, CTSL, CTSS, 120591553 [CTSL], 120616912 [CTSL], 120617128 [CTSL]) activates CD74.
* 120597570 [MHC2] group (120597570 [MHC2], 120597603 [MHC2], 120597605 [MHC2], 120597654 [MHC2], 120597655 [MHC2], 120597657 [MHC2], 120597658 [MHC2], 120597659 [MHC2], 120597661 [MHC2], 120597662 [MHC2], 120597678 [MHC2], 120597680 [MHC2]) activates CD74.
* CD4 binds 120597570 [MHC2] group.
* 120597570 [MHC2] group activates 120589132 [TRBV].
* CIITA activates RFX5/RFXANK/120610613 [RFXAP], CREB1 and NFYA/NFYB/NFYC.
* 120597570 [MHC2] group changes state to 120597570 [MHC2] group.

Genes:
* IFNG (120604831): interferon gamma [K04687]
* TNF (120618944): tumor necrosis factor [K03156]
* PSME1 (120608513): proteasome activator complex subunit 1 [K06696]
* PSME2 (120608514): proteasome activator complex subunit 2 isoform X1 [K06697]
* 120584190: proteasome activator complex subunit 3-like [K06698]
* PSME3 (120611070): proteasome activator complex subunit 3 isoform X1 [K06698]
* HSPA1B (120618906): heat shock 70 kDa protein 1B [K03283]
* HSPA1A (120618910): heat shock 70 kDa protein 1A [K03283]
* 120618911: heat shock 70 kDa protein 1-like [K03283]
* HSPA8 (120612399): heat shock cognate 71 kDa protein isoform X1 [K03283]
* HSPA2 (120612741): heat shock-related 70 kDa protein 2 [K26598]
* HSPA4 (120581279): heat shock 70 kDa protein 4 [K09489]
* HSP90AB1 (120596182): heat shock protein HSP 90-beta [K04079]
* HSP90AA1 (120619712): heat shock protein HSP 90-alpha [K04079]
* 120613145: patr class I histocompatibility antigen, A-126 alpha chain-like isoform X1 [K06751]
* 120592308: class I histocompatibility antigen, Gogo-OKO alpha chain-like [K06751]
* 120592320: saoe class I histocompatibility antigen, C alpha chain-like [K06751]
* 120592626: patr class I histocompatibility antigen, B-2 alpha chain-like isoform X1 [K06751]
* 120615897: patr class I histocompatibility antigen, A-126 alpha chain-like [K06751]
* 120616337: HLA class I histocompatibility antigen, B alpha chain-like isoform X1 [K06751]
* 120616593: H-2 class I histocompatibility antigen, Q10 alpha chain-like isoform X1 [K06751]
* 120606422: class I histocompatibility antigen, Gogo-OKO alpha chain-like isoform X1 [K06751]
* 120618951: HLA class I histocompatibility antigen, B alpha chain-like [K06751]
* 120599497: saoe class I histocompatibility antigen, A alpha chain-like [K06751]
* 120589178: saoe class I histocompatibility antigen, A alpha chain-like isoform X1 [K06751]
* 120589505: class I histocompatibility antigen, Gogo-B*0101 alpha chain-like isoform X1 [K06751]
* HSPA5 (120601748): endoplasmic reticulum chaperone BiP [K09490; EC 5.6.1.10]
* CANX (120616625): calnexin [K08054]
* B2M (120622700): beta-2-microglobulin [K08055]
* PDIA3 (120622712): protein disulfide-isomerase A3 [K08056; EC 5.3.4.1]
* CALR (120618527): calreticulin [K08057]
* 120597649: tapasin isoform X1 [K08058]
* TAP1 (120597635): antigen peptide transporter 1 [K05653; EC 7.4.2.14]
* TAP2 (120597640): antigen peptide transporter 2 [K05654; EC 7.4.2.14]
* CD8A (120594587): T-cell surface glycoprotein CD8 alpha chain [K06458]
* CD8B (120594517): T-cell surface glycoprotein CD8 beta chain [K06459]
* 120589132: T-cell receptor beta chain V region [K10785]
* 120592785: NKG2-A/NKG2-B type II integral membrane protein-like [K06541]
* 120592786: NKG2-A/NKG2-B type II integral membrane protein-like [K06541]
* 120592787: NKG2-A/NKG2-B type II integral membrane protein-like [K06541]
* 120583089: NKG2-A/NKG2-B type II integral membrane protein-like [K06541]
* 120618063: LOW QUALITY PROTEIN: NKG2-A/NKG2-B type II integral membrane protein-like [K06541]
* 120618065: NKG2-A/NKG2-B type II integral membrane protein-like isoform X1 [K06541]
* 120618066: NKG2-A/NKG2-B type II integral membrane protein-like [K06541]
* 120618067: NKG2-A/NKG2-B type II integral membrane protein-like [K06541]
* 120618068: NKG2-A/NKG2-B type II integral membrane protein-like [K06541]
* 120586545: NKG2-A/NKG2-B type II integral membrane protein-like [K06541]
* 120603037: natural killer cells antigen CD94-like [K06516]
* 120614215: natural killer cells antigen CD94-like [K06516]
* 120614216: natural killer cells antigen CD94-like isoform X1 [K06516]
* 120584395: natural killer cells antigen CD94-like isoform X1 [K06516]
* 120618064: natural killer cells antigen CD94-like [K06516]
* 120618074: natural killer cells antigen CD94-like [K06516]
* 120607034: natural killer cells antigen CD94-like isoform X1 [K06516]
* 120611025: natural killer cells antigen CD94-like [K06516]
* 120611725: natural killer cells antigen CD94-like isoform X1 [K06516]
* IFI30 (120606551): gamma-interferon-inducible lysosomal thiol reductase isoform X1 [K08059]
* LGMN (120619626): legumain [K01369; EC 3.4.22.34]
* CTSB (120613356): cathepsin B isoform X1 [K01363; EC 3.4.22.1]
* 120597570: HLA class II histocompatibility antigen, DR alpha chain [K06752]
* 120597603: HLA class II histocompatibility antigen, DP beta 1 chain-like [K06752]
* 120597605: HLA class II histocompatibility antigen, DO beta chain [K06752]
* 120597654: HLA class II histocompatibility antigen, DO alpha chain isoform X1 [K06752]
* 120597655: HLA class II histocompatibility antigen, DQ beta 1 chain-like isoform X1 [K06752]
* 120597657: HLA class II histocompatibility antigen, DM alpha chain isoform X1 [K06752]
* 120597658: HLA class II histocompatibility antigen, DM beta chain [K06752]
* 120597659: boLa class II histocompatibility antigen, DQB*0101 beta chain-like isoform X1 [K06752]
* 120597661: HLA class II histocompatibility antigen, DQ alpha 2 chain-like [K06752]
* 120597662: HLA class II histocompatibility antigen, DO beta chain-like [K06752]
* 120597678: LOW QUALITY PROTEIN: DLA class II histocompatibility antigen, DR-1 beta chain-like [K06752]
* 120597680: HLA class II histocompatibility antigen, DQ alpha 2 chain-like [K06752]
* CD74 (120581555): HLA class II histocompatibility antigen gamma chain [K06505]
* CTSL (120612928): LOW QUALITY PROTEIN: procathepsin L [K01365; EC 3.4.22.15]
* 120591553: procathepsin L [K01365; EC 3.4.22.15]
* 120616912: procathepsin L-like [K01365; EC 3.4.22.15]
* 120617128: LOW QUALITY PROTEIN: procathepsin L-like [K01365; EC 3.4.22.15]
* CTSS (120585211): cathepsin S isoform X1 [K01368; EC 3.4.22.27]
* CD4 (120611664): T-cell surface glycoprotein CD4 [K06454]
* CIITA (120620383): MHC class II transactivator isoform X1 [K08060; EC 2.7.11.1]
* RFX5 (120585231): DNA-binding protein RFX5 isoform X1 [K08061]
* RFXANK (120606585): DNA-binding protein RFXANK isoform X1 [K08062]
* 120610613: LOW QUALITY PROTEIN: regulatory factor X-associated protein [K08063]
* CREB1 (120587583): cyclic AMP-responsive element-binding protein 1 isoform X1 [K05870]
* NFYA (120596171): nuclear transcription factor Y subunit alpha isoform X1 [K08064]
* NFYB (120614941): nuclear transcription factor Y subunit beta isoform X1 [K08065]
* NFYC (120614022): nuclear transcription factor Y subunit gamma isoform X1 [K08066]

The pathway described above: Antigen processing and presentation - Pteropus vampyrus (Indian flying fox)
KEGG pathway pgig04612
Class: Organismal Systems > Immune system

Related pathways:
* Proteasome; Natural killer cell mediated cytotoxicity; T cell receptor signaling pathway
